One subsystem of AGORA2 Escherichia coli 7 1982, a genome-scale metabolic model of Escherichia coli 7 1982, version 2.01: 1141 reactions (part 5 of 6).

reaction | equation | compartment | EC | gene rule | PMID
manganese transport in via proton symport, periplasmatic | proton [periplasm] + Mn2+ [periplasm] → proton [cytosol] + Mn2+ [cytosol] | several | - | - | -
D-Mannitol diffusion extracellular to periplasm | D-Mannitol [extracellular space] ⇌ D-Mannitol [periplasm] | several | - | - | -
mannitol transport via PEP:Pyr PTS, periplasmatic | D-Mannitol [periplasm] + Phosphoenolpyruvate [cytosol] → D-Mannitol 1-phosphate [cytosol] + Pyruvate [cytosol] | several | - | - | -
3-(n-Morpholino)Propanesulfonic Acid diffusion extracellular to periplasm | 3-(n-Morpholino)Propanesulfonic Acid [extracellular space] ⇌ 3-(n-Morpholino)Propanesulfonic Acid [periplasm] | several | - | - | -
MOPS transport via ABC system, periplasmatic | ATP [cytosol] + Water [cytosol] + 3-(n-Morpholino)Propanesulfonic Acid [periplasm] → ADP [cytosol] + proton [cytosol] + 3-(n-Morpholino)Propanesulfonic Acid [cytosol] + hydrogenphosphate [cytosol] | several | - | - | -
Menaquinone 7 secretion, periplasmatic | Menaquinone 7 [cytosol] → Menaquinone 7 [periplasm] | several | - | - | -
Menaquinone 7 diffusion extracellular to periplasm | Menaquinone 7 [extracellular space] ⇌ Menaquinone 7 [periplasm] | several | - | - | -
Morphine 3-Glucuronide diffusion extracellular to periplasm | Morphine 3-Glucuronide [extracellular space] ⇌ Morphine 3-Glucuronide [periplasm] | several | - | - | -
Glucuronate transport in via proton symport Morphine 3-Glucuronide, periplasmatic | proton [periplasm] + Morphine 3-Glucuronide [periplasm] → proton [cytosol] + Morphine 3-Glucuronide [cytosol] | several | - | - | -
Morphine 6-Glucuronide diffusion extracellular to periplasm | Morphine 6-Glucuronide [extracellular space] ⇌ Morphine 6-Glucuronide [periplasm] | several | - | - | -
Glucuronate transport in via proton symport Morphine 6-Glucuronide, periplasmatic | proton [periplasm] + Morphine 6-Glucuronide [periplasm] → proton [cytosol] + Morphine 6-Glucuronide [cytosol] | several | - | - | -
beta-glucuronidase reaction product export Morphine, periplasmatic | Morphine [cytosol] → Morphine [periplasm] | several | - | - | -
Morphine diffusion extracellular to periplasm | Morphine [extracellular space] ⇌ Morphine [periplasm] | several | - | - | -
methanesulfonate diffusion extracellular to periplasm | methanesulfonate [extracellular space] ⇌ methanesulfonate [periplasm] | several | - | - | -
methanesulfonate transport via ABC system (periplasm), periplasmatic | ATP [cytosol] + Water [cytosol] + methanesulfonate [periplasm] → ADP [cytosol] + proton [cytosol] + methanesulfonate [cytosol] + hydrogenphosphate [cytosol] | several | - | - | -
Transport of Thf, Extracellular , periplasmatic | 5-Methyltetrahydrofolate [cytosol] → 5-Methyltetrahydrofolate [periplasm] | several | - | - | -
Metronidazole Beta-D-Glucuronide diffusion extracellular to periplasm | Metronidazole Beta-D-Glucuronide [extracellular space] ⇌ Metronidazole Beta-D-Glucuronide [periplasm] | several | - | - | -
Glucuronate transport in via proton symport Metronidazole Beta-D-Glucuronide, periplasmatic | proton [periplasm] + Metronidazole Beta-D-Glucuronide [periplasm] → proton [cytosol] + Metronidazole Beta-D-Glucuronide [cytosol] | several | - | - | -
beta-glucuronidase reaction product export Metronidazole, periplasmatic | Metronidazole [cytosol] → Metronidazole [periplasm] | several | - | - | -
Metronidazole diffusion extracellular to periplasm | Metronidazole [extracellular space] ⇌ Metronidazole [periplasm] | several | - | - | -
Sodium diffusion extracellular to periplasm | Sodium [extracellular space] ⇌ Sodium [periplasm] | several | - | - | -
Nicotinic acid transport by proton symport reversible, periplasmatic | proton [cytosol] + Nicotinate [cytosol] ⇌ proton [periplasm] + Nicotinate [periplasm] | several | - | - | -
Nicotinate diffusion extracellular to periplasm | Nicotinate [extracellular space] ⇌ Nicotinate [periplasm] | several | - | - | -
Sodium Proton Antiporter (H:Na Is 1:1), periplasmatic | proton [periplasm] + Sodium [cytosol] ⇌ proton [cytosol] + Sodium [periplasm] | several | - | - | -
Nicotinamide transport by proton symport reversible, periplasmatic | proton [cytosol] + Nicotinamide [cytosol] ⇌ proton [periplasm] + Nicotinamide [periplasm] | several | - | - | -
Nicotinamide diffusion extracellular to periplasm | Nicotinamide [extracellular space] ⇌ Nicotinamide [periplasm] | several | - | - | -
Nitrosochloramphenicol diffusion extracellular to periplasm | Nitrosochloramphenicol [extracellular space] ⇌ Nitrosochloramphenicol [periplasm] | several | - | - | -
Transport of Ammonium ion, periplasmatic | Ammonium [periplasm] ⇌ Ammonium [cytosol] | several | - | - | -
Ammonium diffusion extracellular to periplasm | Ammonium [extracellular space] ⇌ Ammonium [periplasm] | several | - | - | -
NMN diffusion extracellular to periplasm | NMN [extracellular space] ⇌ NMN [periplasm] | several | - | - | -
NMN permease, periplasmatic | NMN [periplasm] → NMN [cytosol] | several | - | - | -
Nitrite diffusion extracellular to periplasm | Nitrite [extracellular space] ⇌ Nitrite [periplasm] | several | - | - | -
nitrite transport in via proton symport, irreversible, periplasmatic | proton [periplasm] + Nitrite [periplasm] → proton [cytosol] + Nitrite [cytosol] | several | - | - | -
nitrate transport in via nitrite antiport, periplasmatic | Nitrite [cytosol] + Nitrate [periplasm] → Nitrite [periplasm] + Nitrate [cytosol] | several | - | - | -
Nitrate diffusion extracellular to periplasm | Nitrate [extracellular space] ⇌ Nitrate [periplasm] | several | - | - | -
nitrate transport via ABC system, periplasmatic | ATP [cytosol] + Water [cytosol] + Nitrate [periplasm] → ADP [cytosol] + proton [cytosol] + Nitrate [cytosol] + hydrogenphosphate [cytosol] | several | 3.6.3.26 | - | -
nitrate transport in via proton symport, periplasmatic | proton [periplasm] + Nitrate [periplasm] → proton [cytosol] + Nitrate [cytosol] | several | - | - | -
Nisoldipine (M5) Glucuronide diffusion extracellular to periplasm | Nisoldipine (M5) Glucuronide [extracellular space] ⇌ Nisoldipine (M5) Glucuronide [periplasm] | several | - | - | -
Glucuronate transport in via proton symport Nisoldipine (M5) Glucuronide, periplasmatic | proton [periplasm] + Nisoldipine (M5) Glucuronide [periplasm] → proton [cytosol] + Nisoldipine (M5) Glucuronide [cytosol] | several | - | - | -
beta-glucuronidase reaction product export Nisoldipine (M5), periplasmatic | Nisoldipine (M5) [cytosol] → Nisoldipine (M5) [periplasm] | several | - | - | -
Nisoldipine (M5) diffusion extracellular to periplasm | Nisoldipine (M5) [extracellular space] ⇌ Nisoldipine (M5) [periplasm] | several | - | - | -
Norverapamil Glucuronide diffusion extracellular to periplasm | Norverapamil Glucuronide [extracellular space] ⇌ Norverapamil Glucuronide [periplasm] | several | - | - | -
Glucuronate transport in via proton symport Norverapamil Glucuronide, periplasmatic | proton [periplasm] + Norverapamil Glucuronide [periplasm] → proton [cytosol] + Norverapamil Glucuronide [cytosol] | several | - | - | -
Norverapamil diffusion extracellular to periplasm | Norverapamil [extracellular space] ⇌ Norverapamil [periplasm] | several | - | - | -
Nitrazepam, Benzalin, Neozepam diffusion extracellular to periplasm | Nitrazepam, Benzalin, Neozepam [extracellular space] ⇌ Nitrazepam, Benzalin, Neozepam [periplasm] | several | - | - | -
N-Hydroxylated Phenacetin Glucuronide diffusion extracellular to periplasm | N-Hydroxylated Phenacetin Glucuronide [extracellular space] ⇌ N-Hydroxylated Phenacetin Glucuronide [periplasm] | several | - | - | -
Glucuronate transport in via proton symport N-Hydroxylated Phenacetin Glucuronide, periplasmatic | N-Hydroxylated Phenacetin Glucuronide [periplasm] + proton [periplasm] → N-Hydroxylated Phenacetin Glucuronide [cytosol] + proton [cytosol] | several | - | - | -
beta-glucuronidase reaction product export N-Hydroxylated Phenacetin, periplasmatic | N-Hydroxylated Phenacetin [cytosol] → N-Hydroxylated Phenacetin [periplasm] | several | - | - | -
N-Hydroxylated Phenacetin diffusion extracellular to periplasm | N-Hydroxylated Phenacetin [extracellular space] ⇌ N-Hydroxylated Phenacetin [periplasm] | several | - | - | -
O2 transport in via diffusion, periplasmatic | O2 [periplasm] → O2 [cytosol] | several | - | - | -
O2 diffusion extracellular to periplasm | O2 [extracellular space] ⇌ O2 [periplasm] | several | - | - | -
octadecanoate (n-C18:0) diffusion extracellular to periplasm | octadecanoate (n-C18:0) [extracellular space] ⇌ octadecanoate (n-C18:0) [periplasm] | several | - | - | -
Octadecanoate transport via proton symport, periplasmatic | proton [periplasm] + octadecanoate (n-C18:0) [periplasm] → proton [cytosol] + octadecanoate (n-C18:0) [cytosol] | several | - | - | -
O-Desmethylepigalantamine Glucuronide diffusion extracellular to periplasm | O-Desmethylepigalantamine Glucuronide [extracellular space] ⇌ O-Desmethylepigalantamine Glucuronide [periplasm] | several | - | - | -
Glucuronate transport in via proton symport O-Desmethylepigalantamine Glucuronide, periplasmatic | proton [periplasm] + O-Desmethylepigalantamine Glucuronide [periplasm] → proton [cytosol] + O-Desmethylepigalantamine Glucuronide [cytosol] | several | - | - | -
beta-glucuronidase reaction product export O-Desmethylepigalantamine, periplasmatic | O-Desmethylepigalantamine [cytosol] → O-Desmethylepigalantamine [periplasm] | several | - | - | -
O-Desmethylepigalantamine diffusion extracellular to periplasm | O-Desmethylepigalantamine [extracellular space] ⇌ O-Desmethylepigalantamine [periplasm] | several | - | - | -
O-Desmethylgalantamine Glucuronide diffusion extracellular to periplasm | O-Desmethylgalantamine Glucuronide [extracellular space] ⇌ O-Desmethylgalantamine Glucuronide [periplasm] | several | - | - | -
Glucuronate transport in via proton symport O-Desmethylgalantamine Glucuronide, periplasmatic | proton [periplasm] + O-Desmethylgalantamine Glucuronide [periplasm] → proton [cytosol] + O-Desmethylgalantamine Glucuronide [cytosol] | several | - | - | -
beta-glucuronidase reaction product export O-Desmethylgalantamine, periplasmatic | O-Desmethylgalantamine [cytosol] → O-Desmethylgalantamine [periplasm] | several | - | - | -
O-Desmethylgalantamine diffusion extracellular to periplasm | O-Desmethylgalantamine [extracellular space] ⇌ O-Desmethylgalantamine [periplasm] | several | - | - | -
Etravarine Monohydroxylated Glucuronide (M7) diffusion extracellular to periplasm | Etravarine Monohydroxylated Glucuronide (M7) [extracellular space] ⇌ Etravarine Monohydroxylated Glucuronide (M7) [periplasm] | several | - | - | -
Glucuronate transport in via proton symport Etravarine Monohydroxylated Glucuronide (M7), periplasmatic | proton [periplasm] + Etravarine Monohydroxylated Glucuronide (M7) [periplasm] → proton [cytosol] + Etravarine Monohydroxylated Glucuronide (M7) [cytosol] | several | - | - | -
beta-glucuronidase reaction product export Etravarine Monohydroxylated (M1  M2  M3), periplasmatic | Etravarine Monohydroxylated (M1, M2, M3) [cytosol] → Etravarine Monohydroxylated (M1, M2, M3) [periplasm] | several | - | - | -
Etravarine Monohydroxylated (M1, M2, M3) diffusion extracellular to periplasm | Etravarine Monohydroxylated (M1, M2, M3) [extracellular space] ⇌ Etravarine Monohydroxylated (M1, M2, M3) [periplasm] | several | - | - | -
Phenobarbital O-Glucuronide diffusion extracellular to periplasm | Phenobarbital O-Glucuronide [extracellular space] ⇌ Phenobarbital O-Glucuronide [periplasm] | several | - | - | -
Glucuronate transport in via proton symport Phenobarbital O-Glucuronide, periplasmatic | proton [periplasm] + Phenobarbital O-Glucuronide [periplasm] → proton [cytosol] + Phenobarbital O-Glucuronide [cytosol] | several | - | - | -
beta-glucuronidase reaction product export P-Hydroxyphenobarbital, periplasmatic | P-Hydroxyphenobarbital [cytosol] → P-Hydroxyphenobarbital [periplasm] | several | - | - | -
P-Hydroxyphenobarbital diffusion extracellular to periplasm | P-Hydroxyphenobarbital [extracellular space] ⇌ P-Hydroxyphenobarbital [periplasm] | several | - | - | -
Oxalate secretion by diffusion, periplasmatic | oxalate(2-) [cytosol] → oxalate(2-) [periplasm] | several | - | - | -
oxalate(2-) diffusion extracellular to periplasm | oxalate(2-) [extracellular space] ⇌ oxalate(2-) [periplasm] | several | - | - | -
phenylacetate diffusion extracellular to periplasm | phenylacetate [extracellular space] ⇌ phenylacetate [periplasm] | several | - | - | -
phenylacetate transport in via proton symporter, periplasmatic | proton [periplasm] + phenylacetate [periplasm] ⇌ proton [cytosol] + phenylacetate [cytosol] | several | - | - | -
Lead diffusion extracellular to periplasm | Lead [extracellular space] ⇌ Lead [periplasm] | several | - | - | -
Lead (Pb+2) ABC transporter, periplasmatic | ATP [cytosol] + Water [cytosol] + Lead [cytosol] → ADP [cytosol] + proton [cytosol] + Lead [periplasm] + hydrogenphosphate [cytosol] | several | - | - | -
p-Cresol diffusion extracellular to periplasm | p-Cresol [extracellular space] ⇌ p-Cresol [periplasm] | several | - | - | -
p-cresol transport via proton symport, periplasmatic | proton [periplasm] + p-Cresol [periplasm] ⇌ proton [cytosol] + p-Cresol [cytosol] | several | - | - | -
Protoheme diffusion extracellular to periplasm | Protoheme [extracellular space] ⇌ Protoheme [periplasm] | several | - | - | -
Heme transport via ABC system, periplasmatic | ATP [cytosol] + Water [cytosol] + Protoheme [periplasm] → ADP [cytosol] + proton [cytosol] + Protoheme [cytosol] + hydrogenphosphate [cytosol] | several | - | - | -
L-phenylalanine diffusion extracellular to periplasm | L-phenylalanine [extracellular space] ⇌ L-phenylalanine [periplasm] | several | - | - | -
L-phenylalanine transport via proton symport, periplasmatic | proton [periplasm] + L-phenylalanine [periplasm] → proton [cytosol] + L-phenylalanine [cytosol] | several | - | - | -
Transport of L-Phenylalanine  via Diffusion, periplasmatic | L-phenylalanine [periplasm] ⇌ L-phenylalanine [cytosol] | several | - | - | -
3-(3-Hydroxyphenyl)Propionate Glucuronide diffusion extracellular to periplasm | 3-(3-Hydroxyphenyl)Propionate Glucuronide [extracellular space] ⇌ 3-(3-Hydroxyphenyl)Propionate Glucuronide [periplasm] | several | - | - | -
Glucuronate transport in via proton symport 3-(3-Hydroxyphenyl)Propionate Glucuronide, periplasmatic | proton [periplasm] + 3-(3-Hydroxyphenyl)Propionate Glucuronide [periplasm] → proton [cytosol] + 3-(3-Hydroxyphenyl)Propionate Glucuronide [cytosol] | several | - | - | -
beta-glucuronidase reaction product export 3-(3-hydroxyphenyl)propionate, periplasmatic | p-hydroxyphenylpropionic acid [cytosol] → p-hydroxyphenylpropionic acid [periplasm] | several | - | - | -
p-hydroxyphenylpropionic acid diffusion extracellular to periplasm | p-hydroxyphenylpropionic acid [extracellular space] ⇌ p-hydroxyphenylpropionic acid [periplasm] | several | - | - | -
Phenacetin Glucuronide diffusion extracellular to periplasm | Phenacetin Glucuronide [extracellular space] ⇌ Phenacetin Glucuronide [periplasm] | several | - | - | -
Glucuronate transport in via proton symport Phenacetin Glucuronide, periplasmatic | proton [periplasm] + Phenacetin Glucuronide [periplasm] → proton [cytosol] + Phenacetin Glucuronide [cytosol] | several | - | - | -
Pimelate diffusion extracellular to periplasm | Pimelate [extracellular space] ⇌ Pimelate [periplasm] | several | - | - | -
pimelate transport via diffusion, reversible, periplasmatic | Pimelate [periplasm] ⇌ Pimelate [cytosol] | several | - | - | -
phosphate transport via ABC system, periplasmatic | ATP [cytosol] + Water [cytosol] + hydrogenphosphate [periplasm] → ADP [cytosol] + proton [cytosol] + 2 hydrogenphosphate [cytosol] | several | - | - | -
PIt6b irreversible, periplasmatic | proton [periplasm] + hydrogenphosphate [periplasm] → proton [cytosol] + hydrogenphosphate [cytosol] | several | - | - | -
PIt7ir, periplasmatic | 3 Sodium [periplasm] + hydrogenphosphate [periplasm] → 3 Sodium [cytosol] + hydrogenphosphate [cytosol] | several | - | - | -
hydrogenphosphate diffusion extracellular to periplasm | hydrogenphosphate [extracellular space] ⇌ hydrogenphosphate [periplasm] | several | - | - | -
(R)-Pantothenate diffusion extracellular to periplasm | (R)-Pantothenate [extracellular space] ⇌ (R)-Pantothenate [periplasm] | several | - | - | -
Pantothenate sodium symporter, periplasmatic | Sodium [periplasm] + (R)-Pantothenate [periplasm] → Sodium [cytosol] + (R)-Pantothenate [cytosol] | several | - | - | -
Propionate transport via proton symport reversible, periplasmatic | proton [cytosol] + Propionate [cytosol] ⇌ proton [periplasm] + Propionate [periplasm] | several | - | - | -
propionate diffusion extracellular to periplasm | Propionate [extracellular space] ⇌ Propionate [periplasm] | several | - | - | -
Diphosphate exporter, periplasmatic | Diphosphate [cytosol] → Diphosphate [periplasm] | several | - | - | -
Diphosphate diffusion extracellular to periplasm | Diphosphate [extracellular space] ⇌ Diphosphate [periplasm] | several | - | - | -
Phenylpropanoate diffusion extracellular to periplasm | Phenylpropanoate [extracellular space] ⇌ Phenylpropanoate [periplasm] | several | - | - | -
3-phenylpropionate transport via proton symport, reversible, periplasmatic | proton [periplasm] + Phenylpropanoate [periplasm] ⇌ proton [cytosol] + Phenylpropanoate [cytosol] | several | - | - | -
Probenecid Acyl Beta-D-Glucuronide diffusion extracellular to periplasm | Probenecid Acyl Beta-D-Glucuronide [extracellular space] ⇌ Probenecid Acyl Beta-D-Glucuronide [periplasm] | several | - | - | -
Glucuronate transport in via proton symport Probenecid Acyl Beta-D-Glucuronide, periplasmatic | proton [periplasm] + Probenecid Acyl Beta-D-Glucuronide [periplasm] → proton [cytosol] + Probenecid Acyl Beta-D-Glucuronide [cytosol] | several | - | - | -
beta-glucuronidase reaction product export Probenecid, periplasmatic | Probenecid [cytosol] → Probenecid [periplasm] | several | - | - | -
Probenecid diffusion extracellular to periplasm | Probenecid [extracellular space] ⇌ Probenecid [periplasm] | several | - | - | -
Prontosil Glucuronide diffusion extracellular to periplasm | Prontosil Glucuronide [extracellular space] ⇌ Prontosil Glucuronide [periplasm] | several | - | - | -
Glucuronate transport in via proton symport Prontosil Glucuronide, periplasmatic | proton [periplasm] + Prontosil Glucuronide [periplasm] → proton [cytosol] + Prontosil Glucuronide [cytosol] | several | - | - | -
beta-glucuronidase reaction product export Prontosil, periplasmatic | Prontosil [cytosol] → Prontosil [periplasm] | several | - | - | -
Prontosil diffusion extracellular to periplasm | Prontosil [extracellular space] ⇌ Prontosil [periplasm] | several | - | - | -
Propranolol Glucuronide diffusion extracellular to periplasm | Propranolol Glucuronide [extracellular space] ⇌ Propranolol Glucuronide [periplasm] | several | - | - | -
Glucuronate transport in via proton symport Propranolol Glucuronide, periplasmatic | proton [periplasm] + Propranolol Glucuronide [periplasm] → proton [cytosol] + Propranolol Glucuronide [cytosol] | several | - | - | -
beta-glucuronidase reaction product export Propranolol, periplasmatic | Propranolol [cytosol] → Propranolol [periplasm] | several | - | - | -
Propranolol diffusion extracellular to periplasm | Propranolol [extracellular space] ⇌ Propranolol [periplasm] | several | - | - | -
L-proline diffusion extracellular to periplasm | L-proline [extracellular space] ⇌ L-proline [periplasm] | several | - | - | -
Transport of Proline via Pat4, periplasmatic | L-proline [periplasm] ⇌ L-proline [cytosol] | several | - | - | -
L-proline transport via ABC system, periplasmatic | ATP [cytosol] + Water [cytosol] + L-proline [periplasm] → ADP [cytosol] + proton [cytosol] + hydrogenphosphate [cytosol] + L-proline [cytosol] | several | - | - | -
L proline transport in via proton symport, periplasmatic | proton [periplasm] + L-proline [periplasm] → proton [cytosol] + L-proline [cytosol] | several | - | - | -
Na+/Proline-L Symporter, periplasmatic | Sodium [periplasm] + L-proline [periplasm] → Sodium [cytosol] + L-proline [cytosol] | several | - | - | -
Paroxetine Mii Glucuronide diffusion extracellular to periplasm | Paroxetine Mii Glucuronide [extracellular space] ⇌ Paroxetine Mii Glucuronide [periplasm] | several | - | - | -
Glucuronate transport in via proton symport Paroxetine Mii Glucuronide, periplasmatic | proton [periplasm] + Paroxetine Mii Glucuronide [periplasm] → proton [cytosol] + Paroxetine Mii Glucuronide [cytosol] | several | - | - | -
beta-glucuronidase reaction product export Paroxetine Mii, periplasmatic | Paroxetine Mii [cytosol] → Paroxetine Mii [periplasm] | several | - | - | -
Paroxetine Mii diffusion extracellular to periplasm | Paroxetine Mii [extracellular space] ⇌ Paroxetine Mii [periplasm] | several | - | - | -
Paroxetine Mi Glucuronide diffusion extracellular to periplasm | Paroxetine Mi Glucuronide [extracellular space] ⇌ Paroxetine Mi Glucuronide [periplasm] | several | - | - | -
Glucuronate transport in via proton symport Paroxetine Mi Glucuronide, periplasmatic | proton [periplasm] + Paroxetine Mi Glucuronide [periplasm] → proton [cytosol] + Paroxetine Mi Glucuronide [cytosol] | several | - | - | -
beta-glucuronidase reaction product export Paroxetine Mi, periplasmatic | Paroxetine Mi [cytosol] → Paroxetine Mi [periplasm] | several | - | - | -
Paroxetine Mi diffusion extracellular to periplasm | Paroxetine Mi [extracellular space] ⇌ Paroxetine Mi [periplasm] | several | - | - | -
pitavastatin-glucuronide diffusion extracellular to periplasm | pitavastatin-glucuronide [extracellular space] ⇌ pitavastatin-glucuronide [periplasm] | several | - | - | -
Glucuronate transport in via proton symport pitavastatin-glucuronide, periplasmatic | proton [periplasm] + pitavastatin-glucuronide [periplasm] → proton [cytosol] + pitavastatin-glucuronide [cytosol] | several | - | - | -
beta-glucuronidase reaction product export pitavastatin, periplasmatic | pitavastatin [cytosol] → pitavastatin [periplasm] | several | - | - | -
pitavastatin diffusion extracellular to periplasm | pitavastatin [extracellular space] ⇌ pitavastatin [periplasm] | several | - | - | -
pravastatin glucuronide diffusion extracellular to periplasm | pravastatin glucuronide [extracellular space] ⇌ pravastatin glucuronide [periplasm] | several | - | - | -
Glucuronate transport in via proton symport pravastatin glucuronide, periplasmatic | proton [periplasm] + pravastatin glucuronide [periplasm] → proton [cytosol] + pravastatin glucuronide [cytosol] | several | - | - | -
beta-glucuronidase reaction product export pravastatin, periplasmatic | pravastatin [cytosol] → pravastatin [periplasm] | several | - | - | -
pravastatin diffusion extracellular to periplasm | pravastatin [extracellular space] ⇌ pravastatin [periplasm] | several | - | - | -
Pyridoxamine diffusion extracellular to periplasm | Pyridoxamine [extracellular space] ⇌ Pyridoxamine [periplasm] | several | - | - | -
Pyridoxamine transport via ECF transporter, periplasmatic | ATP [cytosol] + Water [cytosol] + Pyridoxamine [periplasm] → ADP [cytosol] + proton [cytosol] + hydrogenphosphate [cytosol] + Pyridoxamine [cytosol] | several | - | - | -
Pyridoxine diffusion extracellular to periplasm | Pyridoxine [extracellular space] ⇌ Pyridoxine [periplasm] | several | - | - | -
Pyridoxine transport via ECF transporter, periplasmatic | ATP [cytosol] + Water [cytosol] + Pyridoxine [periplasm] → ADP [cytosol] + proton [cytosol] + hydrogenphosphate [cytosol] + Pyridoxine [cytosol] | several | - | - | -
Pyridoxal diffusion extracellular to periplasm | Pyridoxal [extracellular space] ⇌ Pyridoxal [periplasm] | several | - | - | -
Pyridoxal transport via ECF transporter, periplasmatic | ATP [cytosol] + Water [cytosol] + Pyridoxal [periplasm] → ADP [cytosol] + proton [cytosol] + hydrogenphosphate [cytosol] + Pyridoxal [cytosol] | several | - | - | -
Lactam N-Glucuronide Of R406 diffusion extracellular to periplasm | Lactam N-Glucuronide Of R406 [extracellular space] ⇌ Lactam N-Glucuronide Of R406 [periplasm] | several | - | - | -
Glucuronate transport in via proton symport Lactam N-Glucuronide Of R406, periplasmatic | proton [periplasm] + Lactam N-Glucuronide Of R406 [periplasm] → proton [cytosol] + Lactam N-Glucuronide Of R406 [cytosol] | several | - | - | -
beta-glucuronidase reaction product export R406, periplasmatic | R406 [cytosol] → R406 [periplasm] | several | - | - | -
R406 diffusion extracellular to periplasm | R406 [extracellular space] ⇌ R406 [periplasm] | several | - | - | -
Glucuronide R529 diffusion extracellular to periplasm | Glucuronide R529 [extracellular space] ⇌ Glucuronide R529 [periplasm] | several | - | - | -
Glucuronate transport in via proton symport Glucuronide R529, periplasmatic | proton [periplasm] + Glucuronide R529 [periplasm] → proton [cytosol] + Glucuronide R529 [cytosol] | several | - | - | -
beta-glucuronidase reaction product export R529, periplasmatic | R529 [cytosol] → R529 [periplasm] | several | - | - | -
R529 diffusion extracellular to periplasm | R529 [extracellular space] ⇌ R529 [periplasm] | several | - | - | -
R788 (Fostamatinib) diffusion extracellular to periplasm | R788 (Fostamatinib) [extracellular space] ⇌ R788 (Fostamatinib) [periplasm] | several | - | - | -
regorafenib-N-?î?Ö-glucuronide diffusion extracellular to periplasm | regorafenib-N-ß-glucuronide [extracellular space] ⇌ regorafenib-N-ß-glucuronide [periplasm] | several | - | - | -
Glucuronate transport in via proton symport regorafenib-glucuronide, periplasmatic | proton [periplasm] + regorafenib-N-ß-glucuronide [periplasm] → proton [cytosol] + regorafenib-N-ß-glucuronide [cytosol] | several | - | - | -
beta-glucuronidase reaction product export regorafenib, periplasmatic | Regorafenib [cytosol] → Regorafenib [periplasm] | several | - | - | -
Regorafenib diffusion extracellular to periplasm | Regorafenib [extracellular space] ⇌ Regorafenib [periplasm] | several | - | - | -
Repaglinide Acyl-Beta-D-Glucuronide diffusion extracellular to periplasm | Repaglinide Acyl-Beta-D-Glucuronide [extracellular space] ⇌ Repaglinide Acyl-Beta-D-Glucuronide [periplasm] | several | - | - | -
Glucuronate transport in via proton symport Repaglinide Acyl-Beta-D-Glucuronide, periplasmatic | proton [periplasm] + Repaglinide Acyl-Beta-D-Glucuronide [periplasm] → proton [cytosol] + Repaglinide Acyl-Beta-D-Glucuronide [cytosol] | several | - | - | -
beta-glucuronidase reaction product export Repaglinide, periplasmatic | Repaglinide [cytosol] → Repaglinide [periplasm] | several | - | - | -
Repaglinide diffusion extracellular to periplasm | Repaglinide [extracellular space] ⇌ Repaglinide [periplasm] | several | - | - | -
Riboflavin diffusion extracellular to periplasm | Riboflavin [extracellular space] ⇌ Riboflavin [periplasm] | several | - | - | -
riboflavin transport in via proton symport reversible, periplasmatic | proton [periplasm] + Riboflavin [periplasm] ⇌ proton [cytosol] + Riboflavin [cytosol] | several | - | - | -
D-ribose diffusion extracellular to periplasm | D-ribose [extracellular space] ⇌ D-ribose [periplasm] | several | - | - | -
D-ribose transport via ABC system, periplasmatic | ATP [cytosol] + Water [cytosol] + D-ribose [periplasm] → ADP [cytosol] + proton [cytosol] + hydrogenphosphate [cytosol] + D-ribose [cytosol] | several | 3.6.3.17 | - | -
D-ribose transport out via ABC system, periplasmatic | ATP [cytosol] + Water [cytosol] + D-ribose [cytosol] → ADP [cytosol] + proton [cytosol] + hydrogenphosphate [cytosol] + D-ribose [periplasm] | several | - | - | -
SKF 104557 Carbamyl Glucuronide diffusion extracellular to periplasm | SKF 104557 Carbamyl Glucuronide [extracellular space] ⇌ SKF 104557 Carbamyl Glucuronide [periplasm] | several | - | - | -
Glucuronate transport in via proton symport SKF 104557 Carbamyl Glucuronide, periplasmatic | proton [periplasm] + SKF 104557 Carbamyl Glucuronide [periplasm] → proton [cytosol] + SKF 104557 Carbamyl Glucuronide [cytosol] | several | - | - | -
beta-glucuronidase reaction product export SKF 104557  (N-Despropyl Ropinirole), periplasmatic | SKF 104557 (N-Despropyl Ropinirole) [cytosol] → SKF 104557 (N-Despropyl Ropinirole) [periplasm] | several | - | - | -
SKF 104557  (N-Despropyl Ropinirole) diffusion extracellular to periplasm | SKF 104557 (N-Despropyl Ropinirole) [extracellular space] ⇌ SKF 104557 (N-Despropyl Ropinirole) [periplasm] | several | - | - | -
SKF 96990 Glucuronide diffusion extracellular to periplasm | SKF 96990 Glucuronide [extracellular space] ⇌ SKF 96990 Glucuronide [periplasm] | several | - | - | -
Glucuronate transport in via proton symport SKF 96990 Glucuronide, periplasmatic | proton [periplasm] + SKF 96990 Glucuronide [periplasm] → proton [cytosol] + SKF 96990 Glucuronide [cytosol] | several | - | - | -
beta-glucuronidase reaction product export SKF 96990, periplasmatic | SKF 96990 [cytosol] → SKF 96990 [periplasm] | several | - | - | -
SKF 96990 diffusion extracellular to periplasm | SKF 96990 [extracellular space] ⇌ SKF 96990 [periplasm] | several | - | - | -
SKF 89124 Glucuronide diffusion extracellular to periplasm | SKF 89124 Glucuronide [extracellular space] ⇌ SKF 89124 Glucuronide [periplasm] | several | - | - | -
Glucuronate transport in via proton symport SKF 89124 Glucuronide, periplasmatic | proton [periplasm] + SKF 89124 Glucuronide [periplasm] → proton [cytosol] + SKF 89124 Glucuronide [cytosol] | several | - | - | -
beta-glucuronidase reaction product export Hydroxy Ropinirole, periplasmatic | Hydroxy Ropinirole [cytosol] → Hydroxy Ropinirole [periplasm] | several | - | - | -
Hydroxy Ropinirole diffusion extracellular to periplasm | Hydroxy Ropinirole [extracellular space] ⇌ Hydroxy Ropinirole [periplasm] | several | - | - | -
rosuvastatin-glucuronide diffusion extracellular to periplasm | rosuvastatin-glucuronide [extracellular space] ⇌ rosuvastatin-glucuronide [periplasm] | several | - | - | -
Glucuronate transport in via proton symport rosuvastatin-glucuronide, periplasmatic | proton [periplasm] + rosuvastatin-glucuronide [periplasm] → proton [cytosol] + rosuvastatin-glucuronide [cytosol] | several | - | - | -
beta-glucuronidase reaction product export rosuvastatin, periplasmatic | rosuvastatin [cytosol] → rosuvastatin [periplasm] | several | - | - | -
rosuvastatin diffusion extracellular to periplasm | rosuvastatin [extracellular space] ⇌ rosuvastatin [periplasm] | several | - | - | -
R-6-Hydroxywarfarin Glucuronate diffusion extracellular to periplasm | R-6-Hydroxywarfarin Glucuronate [extracellular space] ⇌ R-6-Hydroxywarfarin Glucuronate [periplasm] | several | - | - | -
Glucuronate transport in via proton symport R-6-Hydroxywarfarin Glucuronate, periplasmatic | R-6-Hydroxywarfarin Glucuronate [periplasm] + proton [periplasm] → R-6-Hydroxywarfarin Glucuronate [cytosol] + proton [cytosol] | several | - | - | -
beta-glucuronidase reaction product export R-6-Hydroxywarfarin, periplasmatic | R-6-Hydroxywarfarin [cytosol] → R-6-Hydroxywarfarin [periplasm] | several | - | - | -
R-6-Hydroxywarfarin diffusion extracellular to periplasm | R-6-Hydroxywarfarin [extracellular space] ⇌ R-6-Hydroxywarfarin [periplasm] | several | - | - | -
R-7-Hydroxy Warfarin Glucuronate diffusion extracellular to periplasm | R-7-Hydroxy Warfarin Glucuronate [extracellular space] ⇌ R-7-Hydroxy Warfarin Glucuronate [periplasm] | several | - | - | -
Glucuronate transport in via proton symport R-7-Hydroxy Warfarin Glucuronate, periplasmatic | R-7-Hydroxy Warfarin Glucuronate [periplasm] + proton [periplasm] → R-7-Hydroxy Warfarin Glucuronate [cytosol] + proton [cytosol] | several | - | - | -
beta-glucuronidase reaction product export R-7-Hydroxywarfarin, periplasmatic | R-7-Hydroxywarfarin [cytosol] → R-7-Hydroxywarfarin [periplasm] | several | - | - | -
R-7-Hydroxywarfarin diffusion extracellular to periplasm | R-7-Hydroxywarfarin [extracellular space] ⇌ R-7-Hydroxywarfarin [periplasm] | several | - | - | -
R-8-Hydroxywarfarin Glucuronate diffusion extracellular to periplasm | R-8-Hydroxywarfarin Glucuronate [extracellular space] ⇌ R-8-Hydroxywarfarin Glucuronate [periplasm] | several | - | - | -
Glucuronate transport in via proton symport R-8-Hydroxywarfarin Glucuronate, periplasmatic | R-8-Hydroxywarfarin Glucuronate [periplasm] + proton [periplasm] → R-8-Hydroxywarfarin Glucuronate [cytosol] + proton [cytosol] | several | - | - | -
beta-glucuronidase reaction product export R-8-Hydroxywarfarin, periplasmatic | R-8-Hydroxywarfarin [cytosol] → R-8-Hydroxywarfarin [periplasm] | several | - | - | -
R-8-Hydroxywarfarin diffusion extracellular to periplasm | R-8-Hydroxywarfarin [extracellular space] ⇌ R-8-Hydroxywarfarin [periplasm] | several | - | - | -
Salicin diffusion extracellular to periplasm | Salicin [extracellular space] ⇌ Salicin [periplasm] | several | - | - | -
salicin transport via PEP:Pyr PTS, periplasmatic | Phosphoenolpyruvate [cytosol] + Salicin [periplasm] → Pyruvate [cytosol] + Salicin 6-phosphate [cytosol] | several | - | - | -
D-glucitol diffusion extracellular to periplasm | D-glucitol [extracellular space] ⇌ D-glucitol [periplasm] | several | - | - | -
D sorbitol transport via PEPPyr PTS, periplasmatic | Phosphoenolpyruvate [cytosol] + D-glucitol [periplasm] → Pyruvate [cytosol] + D-Sorbitol 6-phosphate [cytosol] | several | - | - | -
beta-glucuronidase reaction product export Sb-611855 (Intermediate Of M3), periplasmatic | Sb-611855 (Intermediate Of M3) [cytosol] → Sb-611855 (Intermediate Of M3) [periplasm] | several | - | - | -
Sb-611855 (Intermediate Of M3) diffusion extracellular to periplasm | Sb-611855 (Intermediate Of M3) [extracellular space] ⇌ Sb-611855 (Intermediate Of M3) [periplasm] | several | - | - | -
beta-glucuronidase reaction product export Sb_Y (Intermediate Of M4), periplasmatic | Sb_Y (Intermediate Of M4) [cytosol] → Sb_Y (Intermediate Of M4) [periplasm] | several | - | - | -
Sb_Y (Intermediate Of M4) diffusion extracellular to periplasm | Sb_Y (Intermediate Of M4) [extracellular space] ⇌ Sb_Y (Intermediate Of M4) [periplasm] | several | - | - | -

Subsystem: Transport, periplasmatic